bin_101 (msysbio/microbetag): Tyrosine, Tryptophan, and Phenylalanine Metabolism
Organism: an organism or community that the file does not name
14 reactions and 17 genes.
The model file names no subsystems; reactions are grouped by the subsystem or pathway that their identifiers have in BiGG, VMH, KEGG or MetaCyc, so a group may be only a fragment of its pathway.

- D-Erythrose 4-phosphate + H2O + Phosphoenolpyruvate => 2-Dehydro-3-deoxy-D-arabino-heptonate 7-phosphate + Phosphate in the cytosol. 3-deoxy-D-arabino-heptulosonate 7-phosphate synthetase (EC 2.5.1.54), encoded by c_000000013109_11. Rhea 14717, 14718; KEGG R01826; MetaNetX MNXR97218.
- 2-Dehydro-3-deoxy-D-arabino-heptonate 7-phosphate => 3-Dehydroquinate + Phosphate in the cytosol. 3-dehydroquinate synthase (EC 4.2.3.4), encoded by c_000000013109_17. Rhea 21968, 21969; KEGG R03083; MetaNetX MNXR97447.
- 3-Dehydroquinate => 3-Dehydroshikimate + H2O in the cytosol. 3-dehydroquinate dehydratase, irreversible (EC 4.2.1.10), encoded by c_000000005852_16 or c_000000013109_18. Rhea 21096, 21097; KEGG R03084; MetaNetX MNXR97449.
- 3-Dehydroshikimate + H+ + NADPH <=> NADP+ + Shikimate in the cytosol. Shikimate dehydrogenase (EC 1.1.1.25, 1.1.1.282), encoded by c_000000013109_14. Rhea 17737, 17738; KEGG R02413; MetaNetX MNXR104378.
- ATP + Shikimate => ADP + H+ + Shikimate 5-phosphate in the cytosol. Shikimate kinase (EC 2.7.1.71), encoded by c_000000013109_16. Rhea 13121, 13122; KEGG R02412; MetaNetX MNXR104379.
- Phosphoenolpyruvate + Shikimate 5-phosphate <=> 5-O-(1-Carboxyvinyl)-3-phosphoshikimate + Phosphate in the cytosol. 3-phosphoshikimate 1-carboxyvinyltransferase (EC 2.5.1.19), encoded by c_000000013109_13. Rhea 21256, 21257; KEGG R03460; MetaNetX MNXR103226.
- 5-O-(1-Carboxyvinyl)-3-phosphoshikimate => Chorismate + Phosphate in the cytosol. Chorismate synthase (EC 4.2.3.5), encoded by c_000000013109_15. Rhea 21020, 21021; KEGG R01714; MetaNetX MNXR96709.
- Chorismate => Prephenate in the cytosol. Chorismate mutase (EC 5.4.99.5), encoded by c_000000004947_13 or c_000000013109_10 or c_000000013109_11. Rhea 13897, 13898; KEGG R01715; MetaNetX MNXR96708.
- NAD+ + Prephenate => 3-(4-Hydroxyphenyl)pyruvate + CO2 + NADH in the cytosol. Prephenate dehydrogenase (EC 1.3.1.12), encoded by c_000000013109_12 or c_000000013109_13. Rhea 13869, 13870; KEGG R01728; MetaNetX MNXR103121.
- 2-Oxoglutarate + L-Tyrosine <=> 3-(4-Hydroxyphenyl)pyruvate + L-Glutamate in the cytosol. Tyrosine transaminase (EC 2.6.1.1, 2.6.1.5, 2.6.1.57, 2.6.1.9), encoded by c_000000002415_22 or c_000000002415_55 or c_000000002415_59 or c_000000003123_47 or c_000000004018_9 or c_000000004142_27. Rhea 15093, 15094; KEGG R00734; MetaNetX MNXR105000.
- 2-Oxoglutarate + L-Phenylalanine <=> L-Glutamate + Phenylpyruvate in the cytosol. Phenylalanine transaminase (EC 2.6.1.1, 2.6.1.5, 2.6.1.57, 2.6.1.9), encoded by c_000000002415_22 or c_000000002415_55 or c_000000002415_59 or c_000000003123_47 or c_000000004018_9 or c_000000004142_27. Rhea 25152, 25153; KEGG R00694; MetaNetX MNXR126234.
- H+ + Prephenate => CO2 + H2O + Phenylpyruvate in the cytosol. Prephenate dehydratase (EC 4.2.1.51, 4.2.1.91), encoded by c_000000004947_13 or c_000000013109_10. Rhea 21648, 21649; KEGG R01373; MetaNetX MNXR126086.
- NAD+ + Quinate => 3-Dehydroquinate + H+ + NADH in the cytosol. Quinate dehydrogenase (EC 1.1.1.24, 1.1.1.282), encoded by c_000000013109_14. Rhea 22364, 22365; KEGG R01872; MetaNetX MNXR103398.
- NADP+ + Quinate => 3-Dehydroquinate + H+ + NADPH in the cytosol. Quinate dehydrogenase (NADP), encoded by c_000000013109_14.

Genes: c_000000004947_13, c_000000013109_10, c_000000013109_11, c_000000013109_15, c_000000013109_17, c_000000005852_16, c_000000013109_18, c_000000002415_22, c_000000002415_55, c_000000002415_59, c_000000003123_47, c_000000004018_9, c_000000004142_27, c_000000013109_12, c_000000013109_13, c_000000013109_14, c_000000013109_16